Pathway: ABC transporters - Mycoplasmopsis canis LV
KEGG pathway mcas02010
Organism: Mycoplasmopsis canis LV (Prokaryotes > Bacteria > Mycoplasmatota > Mycoplasmopsis)
Genes are placed on KEGG's reference pathway by orthology. The organism may not use every step.
Class: Environmental Information Processing > Membrane transport

[Interactions and regulation (reference wiring, genes placed by orthology)]
- Orthophosphoric monoester is linked to the complex of AAW50_02100 [phnC] + AAW50_02095 [phnE] + AAW50_02105 [phnD] (relation type not given).
- Spermidine/Putrescine is linked to the complex of AAW50_01985 [potA] + AAW50_01980 [potB] + AAW50_01975 [potC] + AAW50_00740 [potD]/AAW50_01970 [potD] (relation type not given).
- Maltose/Maltodextrin is linked to AAW50_01645 [msmX]/AAW50_02535 [msmX] (relation type not given).
- Galactose oligosaccharide/Cyclomaltodextrin/Maltodextrin is linked to the complex of AAW50_01645 [msmX]/AAW50_02535 [msmX] + AAW50_02540 [ganQ] + AAW50_02545 [ganP] (relation type not given).
- Melibiose/Raffinose/Isomaltotriose is linked to AAW50_01645 [msmX]/AAW50_02535 [msmX] (relation type not given).
- Mannitol/D-Sorbitol is linked to AAW50_01645 [msmX]/AAW50_02535 [msmX] (relation type not given).
- Sucrose/Maltose/alpha,alpha-Trehalose is linked to AAW50_01645 [msmX]/AAW50_02535 [msmX] (relation type not given).
- Oligopeptide is linked to the complex of AAW50_01295 [oppF]/AAW50_01935 [oppF] + AAW50_01300 [oppD]/AAW50_01940 [oppD] + AAW50_01305 [oppC]/AAW50_01945 [oppC] + AAW50_01310 [oppB]/AAW50_01950 [oppB] + AAW50_01955 [oppA] (relation type not given).
- Cellobiose is linked to AAW50_01645 [msmX]/AAW50_02535 [msmX] (relation type not given).
- alpha-1,5-L-Arabinobiose/alpha-1,5-L-Arabinotriose/alpha-1,5-L-Arabinotetraose is linked to AAW50_01645 [msmX]/AAW50_02535 [msmX] (relation type not given).
- Chitobiose is linked to AAW50_01645 [msmX]/AAW50_02535 [msmX] (relation type not given).
- D-Glucose/D-Mannose is linked to AAW50_01645 [msmX]/AAW50_02535 [msmX] (relation type not given).
- Adenosine/Inosine/Uridine is linked to the complex of AAW50_03075 [bmpA]/AAW50_03080 [bmpA] + AAW50_03095 [nupC] + AAW50_03085 [nupA] + AAW50_03090 [nupB] (relation type not given).
- Biotin is linked to the complex of AAW50_03470 [ecfT] + AAW50_03460 [ecfA1] + AAW50_03465 [ecfA2] (relation type not given).

[Genes]
- AAW50_00740: hypothetical protein [K11069]
- AAW50_01970: hypothetical protein [K11069]
- AAW50_01975: spermidine/putrescine ABC transporter permease [K11070]
- AAW50_01980: polyamine ABC transporter permease [K11071]
- AAW50_01985: spermidine/putrescine ABC transporter ATP-binding protein [K11072; EC 7.6.2.11]
- AAW50_01645: ABC transporter ATP-binding protein [K10112; EC 7.5.2.-]
- AAW50_02535: ABC transporter ATP-binding protein [K10112; EC 7.5.2.-]
- AAW50_02545: ABC transporter permease [K15771]
- AAW50_02540: sugar ABC transporter permease [K15772]
- AAW50_03075: sugar ABC transporter substrate-binding protein [K07335]
- AAW50_03080: sugar ABC transporter substrate-binding protein [K07335]
- AAW50_03090: sugar ABC transporter permease [K23535]
- AAW50_03095: sugar ABC transporter permease [K23536]
- AAW50_03085: sugar ABC transporter ATP-binding protein [K23537]
- AAW50_02105: DNA repair protein [K02044]
- AAW50_02095: ABC transporter permease [K02042]
- AAW50_02100: phosphate starvation-inducible protein PhoH [K02041; EC 7.3.2.2]
- AAW50_01955: peptide ABC transporter substrate-binding protein [K15580]
- AAW50_01310: peptide ABC transporter permease [K15581]
- AAW50_01950: ABC transporter permease [K15581]
- AAW50_01305: peptide ABC transporter permease [K15582]
- AAW50_01945: peptide ABC transporter permease [K15582]
- AAW50_01300: peptide ABC transporter ATP-binding protein [K15583]
- AAW50_01940: peptide ABC transporter ATP-binding protein [K15583]
- AAW50_01295: peptide ABC transporter ATP-binding protein [K10823]
- AAW50_01935: ABC transporter ATP-binding protein [K10823]
- AAW50_03470: cobalt ABC transporter permease [K16785]
- AAW50_03460: transporter [K16786; EC 7.-.-.-]
- AAW50_03465: cobalt transporter ATP-binding subunit [K16787; EC 7.-.-.-]
- AAW50_00435: multidrug ABC transporter ATPase [K18887]
- AAW50_03065: ABC transporter ATP-binding protein [K18887]
- AAW50_00440: ABC transporter [K18888]
- AAW50_03070: ABC transporter ATP-binding protein [K18888]
